One subsystem of model_glucose_xylose (bioasp/seed2lp), a genome-scale metabolic model of Escherichia coli str. K-12 substr. MG1655: 12 reactions and 15 genes.
The model file names no subsystems; reactions are grouped by the subsystem or pathway that their identifiers have in BiGG, VMH, KEGG or MetaCyc, so a group may be only a fragment of its pathway.

1. Glucose 6-phosphate dehydrogenase, EC 1.1.1.363, 1.1.1.49
   D-Glucose 6-phosphate + Nicotinamide adenine dinucleotide phosphate <-> 6-phospho-D-glucono-1,5-lactone + H+ + Nicotinamide adenine dinucleotide phosphate - reduced  (cytosol)
   Genes: zwf [b1852]

2. 6-phosphogluconolactonase, EC 3.1.1.31
   6-phospho-D-glucono-1,5-lactone + H2O -> 6-Phospho-D-gluconate + H+  (cytosol)
   Genes: pgl [b0767]

3. 6-phosphogluconate dehydratase, EC 4.2.1.12
   6-Phospho-D-gluconate -> 2-Dehydro-3-deoxy-D-gluconate 6-phosphate + H2O  (cytosol)
   Genes: edd [b1851]

4. 2-dehydro-3-deoxy-phosphogluconate aldolase, EC 4.1.2.14, 4.1.2.55
   2-Dehydro-3-deoxy-D-gluconate 6-phosphate -> Glyceraldehyde 3-phosphate + Pyruvate  (cytosol)
   Genes: eda [b1850]

5. Transketolase, EC 2.2.1.1
   Alpha-D-Ribose 5-phosphate + D-Xylulose 5-phosphate <-> Glyceraldehyde 3-phosphate + Sedoheptulose 7-phosphate  (cytosol)
   Genes: tktA [b2935] or tktB [b2465]

6. Transketolase, EC 2.2.1.1
   D-Erythrose 4-phosphate + D-Xylulose 5-phosphate <-> D-Fructose 6-phosphate + Glyceraldehyde 3-phosphate  (cytosol)
   Genes: tktA [b2935] or tktB [b2465]

7. Transaldolase, EC 2.2.1.2
   Glyceraldehyde 3-phosphate + Sedoheptulose 7-phosphate <-> D-Erythrose 4-phosphate + D-Fructose 6-phosphate  (cytosol)
   Genes: talA [b2464] or talB [b0008]

8. Sedoheptulose 1,7-bisphosphate D-glyceraldehyde-3-phosphate-lyase, EC 4.1.2.13
   Sedoheptulose 1,7-bisphosphate <-> Dihydroxyacetone phosphate + D-Erythrose 4-phosphate  (cytosol)
   Genes: fbaA [b2925]

9. Phosphofructokinase (s7p), EC 2.7.1.11
   ATP + Sedoheptulose 7-phosphate -> ADP + H+ + Sedoheptulose 1,7-bisphosphate  (cytosol)
   Genes: pfkA [b3916]

10. Phosphogluconate dehydrogenase, EC 1.1.1.44, 1.1.1.351
   6-Phospho-D-gluconate + Nicotinamide adenine dinucleotide phosphate -> CO2 + Nicotinamide adenine dinucleotide phosphate - reduced + D-Ribulose 5-phosphate  (cytosol)
   Genes: gnd [b2029]

11. Ribulose 5-phosphate 3-epimerase, EC 5.1.3.1
   D-Ribulose 5-phosphate <-> D-Xylulose 5-phosphate  (cytosol)
   Genes: sgcE [b4301] or rpe [b3386]

12. Ribose-5-phosphate isomerase, EC 5.3.1.6
   Alpha-D-Ribose 5-phosphate <-> D-Ribulose 5-phosphate  (cytosol)
   Genes: rpiA [b2914] or rpiB [b4090]

Subsystem: Pentose phosphate pathway